Porphyrin and Chlorophyll Metabolism in Komagataella pastoris
Subsystem of Pichia pastoris genome-scale metabolic model (pkocabas80/iPichia2), a genome-scale metabolic model of Komagataella pastoris. It holds 15 reactions and 9 genes.

1. uroporphyrinogen decarboxylase (uroporphyrinogen I) (UPPDC2), EC 4.1.1.37
   4 h+ + uroporphyrinogen i -> 4 CO2 + coproporphyrinogen i  (cytosol)
   Genes: PAS_chr3_0954

2. 5-aminolevulinate synthase (ALASm), EC 2.3.1.37
   h+ + succinyl-coa + glycine -> CO2 + CoA + 5-aminolevulinate  (mitochondria)
   Genes: PAS_chr2-1_0716

3. porphobilinogen synthase (PPBNGS), EC 4.2.1.24
   2 5-aminolevulinate -> 2 H2O + h+ + porphobilinogen  (cytosol)
   Genes: PAS_chr4_0418

4. hydroxymethylbilane synthase (HMBS), EC 2.5.1.61
   H2O + 4 porphobilinogen -> 4 ammonium + hydroxymethylbilane  (cytosol)
   Genes: PAS_chr1-4_0303

5. uroporphyrinogen-III synthase (UPP3S), EC 4.2.1.75
   hydroxymethylbilane -> H2O + uroporphyrinogen iii  (cytosol)
   Genes: PAS_chr2-1_0533

6. uroporphyrinogen methyltransferase (UPP3MT), EC 2.1.1.107
   2 s-adenosyl-l-methionine + uroporphyrinogen iii -> h+ + 2 s-adenosyl-l-homocysteine + dihydrosirohydrochlorin  (cytosol)
   Genes: PAS_chr1-3_0078

7. sirohydrochlorin dehydrogenase (SHCHD), EC 1.3.1.76
   nad+ + dihydrosirohydrochlorin -> h+ + NADH + sirohydrochlorin  (cytosol)
   Genes: PAS_chr1-4_0222

8. sirohydrochlorin ferrochetalase (SHCHF), EC 4.99.1.4
   fe2+ + sirohydrochlorin -> 2 h+ + siroheme  (cytosol)

9. uroporphyrinogen decarboxylase (uroporphyrinogen III) (UPPDC1), EC 4.1.1.37
   4 h+ + uroporphyrinogen iii -> 4 CO2 + coproporphyrinogen iii  (cytosol)
   Genes: PAS_chr3_0954

10. coproporphyrinogen oxidase (O2 required) (CPPPGO), EC 1.3.3.3
   2 h+ + oxygen + coproporphyrinogen iii -> 2 H2O + 2 CO2 + protoporphyrinogen ix  (cytosol)
   Genes: PAS_chr3_0943

11. protoporphyrinogen oxidase, mitochondrial (PPPGOm), EC 1.3.3.4
   3 oxygen + 2 protoporphyrinogen ix -> 6 H2O + 2 protoporphyrin  (mitochondria)

12. Ferrochelatase, mitochondrial (FCLTm), EC 4.98.1.1
   fe2+ + protoporphyrin -> 2 h+ + protoheme  (mitochondria)
   Genes: PAS_chr3_0264

13. Heme O synthase, mitochondrial (HEMEOSm), EC 2.5.1.-
   H2O + protoheme + farnesyl diphosphate -> diphosphate + heme o  (mitochondria)

14. Heme O monooxygenase, mitochondrial (HEMEOMOm)
   oxygen + NADH + heme o -> H2O + h+ + nad+ + heme a  (mitochondria)

15. Cytochrome c apocytochrome-c-lyase (FICYTCS)
   protoheme -> ferricytochrome c  (mitochondria)

Genes: PAS_chr3_0954, PAS_chr2-1_0716, PAS_chr3_0943, PAS_chr3_0264, PAS_chr1-4_0303, PAS_chr4_0418, PAS_chr1-3_0078, PAS_chr2-1_0533, PAS_chr1-4_0222